The Consensus Genome-Scale Metabolic Model of Yeast (vttresearch/Comp2GPR): N-glycan biosynthesis
Organism: Saccharomyces cerevisiae S288C
25 reactions and 34 genes.

reaction | equation | compartment | EC | gene rule | PMID
r_0192: alpha 1,2-mannosyltransferase | beta-D-mannosyldiacetylchitobiosyldiphosphodolichol + GDP-alpha-D-mannose + H+ => alpha-D-mannosyl-beta-D-mannosyldiacetylchitobiosyldiphosphodolichol + GDP | Golgi | 2.4.1.- | KTR4 or KTR3 or KRE2 or YUR1 or KTR2 or KTR5 or KTR1 or KTR6 | 14752117, 21623372, 8631921, 9020857
r_0228: beta-1,4 mannosyltransferase | GDP-alpha-D-mannose + N,N'-diacetylchitobiosyldiphosphodolichol => beta-D-mannosyldiacetylchitobiosyldiphosphodolichol + GDP + H+ | cytoplasm | 2.4.1.142 | ALG1 | 6368538
r_0360: dolichol kinase | CTP + dolichol + H+ => CDP + dolichyl phosphate | cytoplasm | 2.7.1.108 | SEC59 | -
r_0361: dolichyl-phosphate D-mannosyltransferase | dolichyl phosphate [cytoplasm] + GDP-alpha-D-mannose [cytoplasm] => dolichyl D-mannosyl phosphate [endoplasmic reticulum] + GDP [cytoplasm] + H+ [cytoplasm] | several | 2.4.1.83 | DPM1 | -
r_0362: dolichyl-phosphate-mannose--protein mannosyltransferase | dolichyl D-mannosyl phosphate => dolichyl phosphate + mannan | endoplasmic reticulum | 2.4.1.109 | (PMT2 and PMT1) or (PMT2 and PMT5) or PMT4 or PMT3 | -
r_4170: UDP-N-acetyl-D-glucosamine:dolichyl-phosphate N-acetyl-D-glucosamine phosphotransferase | dolichyl phosphate + UDP-N-acetyl-alpha-D-glucosamine <=> N-Acetyl-D-glucosaminyldiphosphodolichol + UMP | endoplasmic reticulum | 2.7.8.15 | ALG7 | -
r_4159: UDP-N-acetylglucosamine transferase subunit ALG14 (Asparagine-linked glycosylation protein 14) | UDP-N-acetyl-alpha-D-glucosamine + N-Acetyl-D-glucosaminyldiphosphodolichol <=> H+ + UDP + N,N'-Chitobiosyldiphosphodolichol | endoplasmic reticulum | 2.4.1.141 | ALG14 and ALG13 | -
r_4250: Dolichyl-diphosphate phosphohydrolase | H+ + H2O + Dolichyl diphosphate <=> dolichyl phosphate + phosphate | endoplasmic reticulum | 3.6.1.43 | CAX4 | -
r_4253: dolichyl beta-D-glucosyl phosphate:D-Glc-alpha-(1->3)-D-Glc-alpha-(1->3)-D-Man-alpha-(1->2)-D-Man-alpha-(1->2)-D-Man-alpha-(1->3)-[D-Man-alpha-(1->2)-D-Man-alpha-(1->3)-[D-Man-alpha-(1->2)-D-Man-alpha-(1->6)]-D-Man-alpha-(1->6)]-D-Man-beta-(1->4)-D-GlcNAc-beta-(1->4)-D-GlcNAc-diphosphodolichol alpha-1,2-glucosyltransferase | H+ + Dolichyl beta-D-glucosyl phosphate + G10599 <=> dolichyl phosphate + G00008 | endoplasmic reticulum | 2.4.1.256 | DIE2 | -
r_4313: Alpha-1,2-mannosyltransferase ALG9 (EC 2.4.1.259) (EC 2.4.1.261) (Asparagine-linked glycosylation protein 9) (Dol-P-Man:Man(6)GlcNAc(2)-PP-Dol alpha-1,2-mannosyltransferase) (Dol-P-Man:Man(8)GlcNAc(2)-PP-Dol alpha-1,2-mannosyltransferase) | dolichyl D-mannosyl phosphate + G10595 <=> dolichyl phosphate + G10596 | endoplasmic reticulum | 2.4.1.259, 2.4.1.261 | ALG9 | -
r_4314: Alpha-1,2-mannosyltransferase ALG9 (EC 2.4.1.259) (EC 2.4.1.261) (Asparagine-linked glycosylation protein 9) (Dol-P-Man:Man(6)GlcNAc(2)-PP-Dol alpha-1,2-mannosyltransferase) (Dol-P-Man:Man(8)GlcNAc(2)-PP-Dol alpha-1,2-mannosyltransferase) | dolichyl D-mannosyl phosphate + G10597 <=> dolichyl phosphate + G00007 | endoplasmic reticulum | 2.4.1.259, 2.4.1.261 | ALG9 | -
r_4316: Dol-P-Man:Man(7)GlcNAc(2)-PP-Dol alpha-1,6-mannosyltransferase (EC 2.4.1.260) (Asparagine-linked glycosylation protein 12) (Dolichyl-P-Man:Man(7)GlcNAc(2)-PP-dolichyl-alpha-1,6-mannosyltransferase) (Extracellular mutant protein 39) (Mannosyltransferase ALG12) | dolichyl D-mannosyl phosphate + G10596 <=> dolichyl phosphate + G10597 | endoplasmic reticulum | 2.4.1.260 | ALG12 | -
r_4320: dolichyl beta-D-glucosyl phosphate:D-Man-alpha-(1->2)-D-Man-alpha-(1->2)-D-Man-alpha-(1->3)-[D-Man-alpha-(1->2)-D-Man-alpha-(1->3)-[D-Man-alpha-(1->2)-D-Man-alpha-(1->6)]-D-Man-alpha-(1->6)]-D-Man-beta-(1->4)-D-GlcNAc-beta-(1->4)-D-GlcNAc-diphosphodolichol alpha-1,3-glucosyltransferase | H+ + Dolichyl beta-D-glucosyl phosphate + G00007 <=> dolichyl phosphate + G10598 | endoplasmic reticulum | 2.4.1.267 | ALG6 | -
r_4321: dolichyl beta-D-glucosyl phosphate:D-Glc-alpha-(1->3)-D-Man-alpha-(1->2)-D-Man-alpha-(1->2)-D-Man-alpha-(1->3)-[D-Man-alpha-(1->2)-D-Man-alpha-(1->3)-[D-Man-alpha-(1->2)-D-Man-alpha-(1->6)]-D-Man-alpha-(1->6)]-D-Man-beta-(1->4)-D-GlcNAc-beta-(1->4)-D-GlcNAc-diphosphodolichol alpha-1,3-glucosyltransferase | H+ + Dolichyl beta-D-glucosyl phosphate + G10598 <=> dolichyl phosphate + G10599 | endoplasmic reticulum | 2.4.1.265 | ALG8 | -
r_4328: UDPglucose:dolichyl-phosphate beta-D-glucosyltransferase | dolichyl phosphate + UDP-D-glucose <=> 2 H+ + UDP + Dolichyl beta-D-glucosyl phosphate | endoplasmic reticulum | 2.4.1.117 | ALG5 | -
r_4241: Mannosyl-oligosaccharide glucosidase (EC 3.2.1.106) (Processing A-glucosidase I) (Glucosidase I) | H2O + G00009 <=> G00171 + D-glucose | endoplasmic reticulum | 3.2.1.106 | CWH41 | -
r_4165: Glucosidase 2 subunit alpha (EC 3.2.1.84) (Alpha-glucosidase II subunit alpha) (Glucosidase II subunit alpha) (Reversal of TOR2 lethality protein 2) | H2O + G00171 <=> D-glucose + G00010 | endoplasmic reticulum | 3.2.1.84 | ROT2 and GTB1 | -
r_4166: Glucosidase 2 subunit alpha (EC 3.2.1.84) (Alpha-glucosidase II subunit alpha) (Glucosidase II subunit alpha) (Reversal of TOR2 lethality protein 2) | H2O + G00010 <=> D-glucose + G00011 | endoplasmic reticulum | 3.2.1.84 | ROT2 and GTB1 | -
r_4271: Endoplasmic reticulum mannosyl-oligosaccharide 1,2-alpha-mannosidase (EC 3.2.1.113) (ER alpha-1,2-mannosidase) (Man(9)-alpha-mannosidase) | 4 H2O + G00011 <=> G00012 + 4 D-mannose | endoplasmic reticulum | 3.2.1.113, 3.2.1.- | MNS1 or MNL2 | -
r_4272: alpha 1,2-mannosyloligosaccharide alpha-D-mannohydrolase | H2O + G00011 <=> G10694 + D-mannose | endoplasmic reticulum | 3.2.1.113, 3.2.1.- | MNS1 or MNL2 | -
r_4242: Initiation-specific alpha-1,6-mannosyltransferase (EC 2.4.1.232) (Outer chain elongation protein 1) | GDP-alpha-D-mannose + G10694 <=> H+ + GDP + G01813 | endoplasmic reticulum | 2.4.1.232 | OCH1 | -
r_4243: Alpha-1,3/1,6-mannosyltransferase ALG2 (EC 2.4.1.132) (EC 2.4.1.257) (Asparagine-linked glycosylation protein 2) (GDP-Man:Man(1)GlcNAc(2)-PP-Dol alpha-1,3-mannosyltransferase) (GDP-Man:Man(1)GlcNAc(2)-PP-dolichol mannosyltransferase) (GDP-Man:Man(2)GlcNAc(2)-PP-Dol alpha-1,6-mannosyltransferase) | GDP-alpha-D-mannose + G00003 <=> H+ + GDP + G00004 | endoplasmic reticulum | 2.4.1.132, 2.4.1.257 | ALG2 | -
r_4244: GDP-D-mannose:D-Man-alpha-(1->3)-D-Man-beta-(1->4)-D-GlcNAc-beta-(1->4)-D-GlcNAc-diphosphodolichol alpha-6-mannosyltransferase | GDP-alpha-D-mannose + G00004 <=> H+ + GDP + G00005 | endoplasmic reticulum | 2.4.1.132, 2.4.1.257 | ALG2 | -
r_4310: GDP-mannose:glycolipid 1,2-alpha-D-mannosyltransferase | 2 GDP-alpha-D-mannose + G00005 <=> 2 H+ + 2 GDP + G10526 | endoplasmic reticulum | 2.4.1.131 | ALG11 | -
r_4311: GDP-mannose:glycolipid 1,2-alpha-D-mannosyltransferase | 2 GDP-alpha-D-mannose + G10526 <=> 2 H+ + 2 GDP + G00006 | endoplasmic reticulum | 2.4.1.131 | ALG11 | -

Genes: KTR4, KTR3, KRE2, YUR1, KTR2, KTR5, KTR1, KTR6, ALG1, SEC59, DPM1, PMT2, PMT1, PMT5, PMT4, PMT3, ALG14, ALG13, ROT2, GTB1, ALG7, CWH41, OCH1, ALG2, CAX4, DIE2, MNS1, MNL2, ALG11, ALG9, ALG12, ALG6, ALG8, ALG5